One subsystem of Model Exported from COBRA Toolbox (emilpaulitz/PCM), a genome-scale metabolic model of Arabidopsis thaliana: 5 reactions and 10 genes.

- 3 O2, oxygen + 5 H+, proton + 3 [Reduced NADPH---hemoprotein reductase] + Heme → 3 H2O, water + 3 [Oxidized NADPH---hemoprotein reductase] + Fe2+ + CO + Biliverdin in the chloroplast. protoheme,NADPH---hemoprotein reductase:oxygen oxidoreductase (alpha-methene-oxidizing, hydroxylating) (EC 1.14.14.18), encoded by HO4 or HO3 or TED4. Imported from aragem model, gpr from Uniprot
- 4 H+, proton + 2 Reduced ferredoxin + Biliverdin → 2 Oxidized ferredoxin + (3Z)-Phytochromobilin in the chloroplast. (3Z)-phytochromobilin:ferredoxin oxidoreductase (EC 1.3.7.4), encoded by HY2. Evidence and GPR from Uniprot or BRENDA
- 3 O2, oxygen + 8 H+, proton + 6 Reduced ferredoxin + Heme → 3 H2O, water + 6 Oxidized ferredoxin + Fe2+ + CO + Biliverdin in the chloroplast. protoheme,reduced ferredoxin:oxygen oxidoreductase (alpha-methene-oxidizing, hydroxylating) (EC 1.14.15.20), encoded by A0ABD1G529 or A0ABD1G539 or A0ABD1G567. Imported from aragem model, gpr from Uniprot
- O2, oxygen + 2 H+, proton + 2 Reduced ferredoxin + Pheophorbide a → 2 Oxidized ferredoxin + Red chlorophyll catabolite in the chloroplast. pheophorbide-a,ferredoxin:oxygen oxidoreductase (biladiene-forming) (EC 1.14.15.17), encoded by ACD1. Imported from aragem model, gpr from Uniprot
- 2 S-Adenosylmethionine + Coproporphyrinogen_III → 2 CO2, carbon dioxide + 2 L-Methionine + Protoporphyrinogen_IX + 2 5'-Deoxyadenosine in the chloroplast. coproporphyrinogen-III:S-adenosyl-L-methionine oxidoreductase(decarboxylating) (EC 1.3.98.3), encoded by Potri.015G090400 or Potri.012G092900. Evidence and GPR from Uniprot or BRENDA

Subsystem: Porphyrin metabolism